# Membrane-associated phosphatidylinositol transfer protein 2 (gene PITPNM2, UniProt Q9BZ72, HMDBP07337, locus 12q24.31); also called NIR-3, PITPnm 2, Phosphatidylinositol transfer protein, membrane-associated 2, Pyk2 N-terminal domain-interacting receptor 3 (part 9 of 10)

Organism: Homo sapiens

## Associated metabolites
PC(22:6(5Z,7Z,10Z,13Z,16Z,19Z)-OH(4)/22:6(4Z,7Z,10Z,13Z,16Z,19Z)); PC(22:6(5Z,7Z,10Z,13Z,16Z,19Z)-OH(4)/24:0); PC(22:6(5Z,7Z,10Z,13Z,16Z,19Z)-OH(4)/24:1(15Z)); PC(22:6(5Z,7Z,10Z,13Z,16Z,19Z)-OH(4)/2:0); PC(22:6(5Z,7Z,10Z,13Z,16Z,19Z)-OH(4)/DiMe(11,3)); PC(22:6(5Z,7Z,10Z,13Z,16Z,19Z)-OH(4)/DiMe(11,5)); PC(22:6(5Z,7Z,10Z,13Z,16Z,19Z)-OH(4)/DiMe(13,5)); PC(22:6(5Z,7Z,10Z,13Z,16Z,19Z)-OH(4)/DiMe(9,3)); PC(22:6(5Z,7Z,10Z,13Z,16Z,19Z)-OH(4)/DiMe(9,5)); PC(22:6(5Z,7Z,10Z,13Z,16Z,19Z)-OH(4)/P-16:0); PC(22:6(5Z,7Z,10Z,13Z,16Z,19Z)-OH(4)/P-18:0); PC(22:6(5Z,7Z,10Z,13Z,16Z,19Z)-OH(4)/P-18:1(11Z)); PC(22:6(5Z,7Z,10Z,13Z,16Z,19Z)-OH(4)/P-18:1(9Z)); PC(22:6(5Z,8E,10Z,13Z,15E,19Z)-2OH(7S, 17S)/14:0); PC(22:6(5Z,8E,10Z,13Z,15E,19Z)-2OH(7S, 17S)/14:1(9Z)); PC(22:6(5Z,8E,10Z,13Z,15E,19Z)-2OH(7S, 17S)/15:0); PC(22:6(5Z,8E,10Z,13Z,15E,19Z)-2OH(7S, 17S)/16:0); PC(22:6(5Z,8E,10Z,13Z,15E,19Z)-2OH(7S, 17S)/16:1(9Z)); PC(22:6(5Z,8E,10Z,13Z,15E,19Z)-2OH(7S, 17S)/17:0); PC(22:6(5Z,8E,10Z,13Z,15E,19Z)-2OH(7S, 17S)/18:0); PC(22:6(5Z,8E,10Z,13Z,15E,19Z)-2OH(7S, 17S)/18:1(11Z)); PC(22:6(5Z,8E,10Z,13Z,15E,19Z)-2OH(7S, 17S)/18:1(9Z)); PC(22:6(5Z,8E,10Z,13Z,15E,19Z)-2OH(7S, 17S)/18:2(9Z,12Z)); PC(22:6(5Z,8E,10Z,13Z,15E,19Z)-2OH(7S, 17S)/18:3(6Z,9Z,12Z)); PC(22:6(5Z,8E,10Z,13Z,15E,19Z)-2OH(7S, 17S)/18:3(9Z,12Z,15Z)); PC(22:6(5Z,8E,10Z,13Z,15E,19Z)-2OH(7S, 17S)/18:4(6Z,9Z,12Z,15Z)); PC(22:6(5Z,8E,10Z,13Z,15E,19Z)-2OH(7S, 17S)/20:0); PC(22:6(5Z,8E,10Z,13Z,15E,19Z)-2OH(7S, 17S)/20:1(11Z)); PC(22:6(5Z,8E,10Z,13Z,15E,19Z)-2OH(7S, 17S)/20:2(11Z,14Z)); PC(22:6(5Z,8E,10Z,13Z,15E,19Z)-2OH(7S, 17S)/20:3(5Z,8Z,11Z)); PC(22:6(5Z,8E,10Z,13Z,15E,19Z)-2OH(7S, 17S)/20:3(8Z,11Z,14Z)); PC(22:6(5Z,8E,10Z,13Z,15E,19Z)-2OH(7S, 17S)/20:4(5Z,8Z,11Z,14Z)); PC(22:6(5Z,8E,10Z,13Z,15E,19Z)-2OH(7S, 17S)/20:4(8Z,11Z,14Z,17Z)); PC(22:6(5Z,8E,10Z,13Z,15E,19Z)-2OH(7S, 17S)/20:5(5Z,8Z,11Z,14Z,17Z)); PC(22:6(5Z,8E,10Z,13Z,15E,19Z)-2OH(7S, 17S)/22:0); PC(22:6(5Z,8E,10Z,13Z,15E,19Z)-2OH(7S, 17S)/22:1(13Z)); PC(22:6(5Z,8E,10Z,13Z,15E,19Z)-2OH(7S, 17S)/22:2(13Z,16Z)); PC(22:6(5Z,8E,10Z,13Z,15E,19Z)-2OH(7S, 17S)/22:3(10Z,13Z,16Z)); PC(22:6(5Z,8E,10Z,13Z,15E,19Z)-2OH(7S, 17S)/22:4(7Z,10Z,13Z,16Z)); PC(22:6(5Z,8E,10Z,13Z,15E,19Z)-2OH(7S, 17S)/22:5(4Z,7Z,10Z,13Z,16Z)); PC(22:6(5Z,8E,10Z,13Z,15E,19Z)-2OH(7S, 17S)/22:5(7Z,10Z,13Z,16Z,19Z)); PC(22:6(5Z,8E,10Z,13Z,15E,19Z)-2OH(7S, 17S)/22:6(4Z,7Z,10Z,13Z,16Z,19Z)); PC(22:6(5Z,8E,10Z,13Z,15E,19Z)-2OH(7S, 17S)/24:0); PC(22:6(5Z,8E,10Z,13Z,15E,19Z)-2OH(7S, 17S)/24:1(15Z)); PC(22:6(5Z,8E,10Z,13Z,15E,19Z)-2OH(7S, 17S)/2:0); PC(22:6(5Z,8E,10Z,13Z,15E,19Z)-2OH(7S, 17S)/DiMe(11,3)); PC(22:6(5Z,8E,10Z,13Z,15E,19Z)-2OH(7S, 17S)/DiMe(11,5)); PC(22:6(5Z,8E,10Z,13Z,15E,19Z)-2OH(7S, 17S)/DiMe(13,5)); PC(22:6(5Z,8E,10Z,13Z,15E,19Z)-2OH(7S, 17S)/DiMe(9,3)); PC(22:6(5Z,8E,10Z,13Z,15E,19Z)-2OH(7S, 17S)/DiMe(9,5)); PC(22:6(5Z,8E,10Z,13Z,15E,19Z)-2OH(7S, 17S)/P-16:0); PC(22:6(5Z,8E,10Z,13Z,15E,19Z)-2OH(7S, 17S)/P-18:0); PC(22:6(5Z,8E,10Z,13Z,15E,19Z)-2OH(7S, 17S)/P-18:1(11Z)); PC(22:6(5Z,8E,10Z,13Z,15E,19Z)-2OH(7S, 17S)/P-18:1(9Z)); PC(24:0/18:1(12Z)-2OH(9,10)); PC(24:0/18:1(12Z)-O(9S,10R)); PC(24:0/18:1(9Z)-O(12,13)); PC(24:0/18:2(10E,12Z)+=O(9)); PC(24:0/18:2(9Z,11E)+=O(13)); PC(24:0/18:3(10,12,15)-OH(9)); PC(24:0/18:3(9,11,15)-OH(13)); PC(24:0/20:3(5Z,11Z,14Z)-O(8,9)); PC(24:0/20:3(5Z,8Z,11Z)-O(14R,15S)); PC(24:0/20:3(5Z,8Z,14Z)-O(11S,12R)); PC(24:0/20:3(6,8,11)-OH(5)); PC(24:0/20:3(8Z,11Z,14Z)-2OH(5,6)); PC(24:0/20:3(8Z,11Z,14Z)-O(5,6)); PC(24:0/20:4(5E,8Z,12Z,14Z)-OH(11R)); PC(24:0/20:4(5Z,7E,11Z,14Z)-OH(9)); PC(24:0/20:4(5Z,8Z,10E,14Z)-OH(12S)); PC(24:0/20:4(5Z,8Z,11Z,13E)+=O(15)); PC(24:0/20:4(5Z,8Z,11Z,13E)-OH(15S)); PC(24:0/20:4(5Z,8Z,11Z,14Z)-OH(16R)); PC(24:0/20:4(5Z,8Z,11Z,14Z)-OH(17)); PC(24:0/20:4(5Z,8Z,11Z,14Z)-OH(18R)); PC(24:0/20:4(5Z,8Z,11Z,14Z)-OH(19S)); PC(24:0/20:4(5Z,8Z,11Z,14Z)-OH(20)); PC(24:0/20:4(6E,8Z,11Z,13E)-2OH(5S,15S)); PC(24:0/20:4(6E,8Z,11Z,14Z)+=O(5)); PC(24:0/20:4(6E,8Z,11Z,14Z)-OH(5S)); PC(24:0/20:4(6Z,8E,10E,14Z)-2OH(5S,12R)); PC(24:0/20:4(7E,9E,11Z,13E)-3OH(5S,6R,15S)); PC(24:0/20:4(8Z,11Z,14Z,17Z)-2OH(5S,6R)); PC(24:0/20:5(5Z,8Z,10E,14Z,17Z)-OH(12)); PC(24:0/20:5(5Z,8Z,11Z,14Z,16E)-OH(18)); PC(24:0/20:5(5Z,8Z,11Z,14Z,16E)-OH(18R)); PC(24:0/20:5(6E,8Z,11Z,14Z,17Z)-OH(5)); PC(24:0/20:5(7Z,9Z,11E,13E,17Z)-3OH(5,6,15)); PC(24:0/22:5(4Z,7Z,10Z,13Z,19Z)-O(16,17)); PC(24:0/22:6(4Z,7Z,10Z,12E,16Z,19Z)-OH(14)); PC(24:0/22:6(4Z,7Z,10Z,13E,15E,19Z)-OH(17)); PC(24:0/22:6(4Z,7Z,11E,13Z,15E,19Z)-2OH(10S,17)); PC(24:0/22:6(4Z,8Z,10Z,13Z,16Z,19Z)-OH(7)); PC(24:0/22:6(5Z,7Z,10Z,13Z,16Z,19Z)-OH(4)); PC(24:0/22:6(5Z,8E,10Z,13Z,15E,19Z)-2OH(7S, 17S)); PC(24:0/5-iso PGF2VI); PC(24:0/6 keto-PGF1alpha); PC(24:0/LTE4); PC(24:0/PGD1); PC(24:0/PGD2); PC(24:0/PGE1); PC(24:0/PGE2); PC(24:0/PGF1alpha); PC(24:0/PGF2alpha); PC(24:0/PGJ2); PC(24:0/TXB2); PC(24:1(15Z)/18:1(12Z)-2OH(9,10)); PC(24:1(15Z)/18:1(12Z)-O(9S,10R)); PC(24:1(15Z)/18:1(9Z)-O(12,13)); PC(24:1(15Z)/18:2(10E,12Z)+=O(9)); PC(24:1(15Z)/18:2(9Z,11E)+=O(13)); PC(24:1(15Z)/18:3(10,12,15)-OH(9)); PC(24:1(15Z)/18:3(9,11,15)-OH(13)); PC(24:1(15Z)/20:3(5Z,11Z,14Z)-O(8,9)); PC(24:1(15Z)/20:3(5Z,8Z,11Z)-O(14R,15S)); PC(24:1(15Z)/20:3(5Z,8Z,14Z)-O(11S,12R)); PC(24:1(15Z)/20:3(6,8,11)-OH(5)); PC(24:1(15Z)/20:3(8Z,11Z,14Z)-2OH(5,6)); PC(24:1(15Z)/20:3(8Z,11Z,14Z)-O(5,6)); PC(24:1(15Z)/20:4(5E,8Z,12Z,14Z)-OH(11R)); PC(24:1(15Z)/20:4(5Z,7E,11Z,14Z)-OH(9)); PC(24:1(15Z)/20:4(5Z,8Z,10E,14Z)-OH(12S)); PC(24:1(15Z)/20:4(5Z,8Z,11Z,13E)+=O(15)); PC(24:1(15Z)/20:4(5Z,8Z,11Z,13E)-OH(15S)); PC(24:1(15Z)/20:4(5Z,8Z,11Z,14Z)-OH(16R)); PC(24:1(15Z)/20:4(5Z,8Z,11Z,14Z)-OH(17)); PC(24:1(15Z)/20:4(5Z,8Z,11Z,14Z)-OH(18R)); PC(24:1(15Z)/20:4(5Z,8Z,11Z,14Z)-OH(19S)); PC(24:1(15Z)/20:4(5Z,8Z,11Z,14Z)-OH(20)); PC(24:1(15Z)/20:4(6E,8Z,11Z,13E)-2OH(5S,15S)); PC(24:1(15Z)/20:4(6E,8Z,11Z,14Z)+=O(5)); PC(24:1(15Z)/20:4(6E,8Z,11Z,14Z)-OH(5S)); PC(24:1(15Z)/20:4(6Z,8E,10E,14Z)-2OH(5S,12R)); PC(24:1(15Z)/20:4(7E,9E,11Z,13E)-3OH(5S,6R,15S)); PC(24:1(15Z)/20:4(8Z,11Z,14Z,17Z)-2OH(5S,6R)); PC(24:1(15Z)/20:5(5Z,8Z,10E,14Z,17Z)-OH(12)); PC(24:1(15Z)/20:5(5Z,8Z,11Z,14Z,16E)-OH(18)); PC(24:1(15Z)/20:5(5Z,8Z,11Z,14Z,16E)-OH(18R)); PC(24:1(15Z)/20:5(6E,8Z,11Z,14Z,17Z)-OH(5)); PC(24:1(15Z)/20:5(7Z,9Z,11E,13E,17Z)-3OH(5,6,15)); PC(24:1(15Z)/22:5(4Z,7Z,10Z,13Z,19Z)-O(16,17)); PC(24:1(15Z)/22:6(4Z,7Z,10Z,12E,16Z,19Z)-OH(14)); PC(24:1(15Z)/22:6(4Z,7Z,10Z,13E,15E,19Z)-OH(17)); PC(24:1(15Z)/22:6(4Z,7Z,11E,13Z,15E,19Z)-2OH(10S,17)); PC(24:1(15Z)/22:6(4Z,8Z,10Z,13Z,16Z,19Z)-OH(7)); PC(24:1(15Z)/22:6(5Z,7Z,10Z,13Z,16Z,19Z)-OH(4)); PC(24:1(15Z)/22:6(5Z,8E,10Z,13Z,15E,19Z)-2OH(7S, 17S)); PC(24:1(15Z)/5-iso PGF2VI); PC(24:1(15Z)/6 keto-PGF1alpha); PC(24:1(15Z)/LTE4); PC(24:1(15Z)/PGD1); PC(24:1(15Z)/PGD2); PC(24:1(15Z)/PGE1); PC(24:1(15Z)/PGE2); PC(24:1(15Z)/PGF1alpha); PC(24:1(15Z)/PGF2alpha); PC(24:1(15Z)/PGJ2); PC(24:1(15Z)/TXB2); PC(2:0/18:1(12Z)-2OH(9,10)); PC(2:0/18:1(12Z)-O(9S,10R)); PC(2:0/18:1(9Z)-O(12,13)); PC(2:0/18:2(10E,12Z)+=O(9)); PC(2:0/18:2(9Z,11E)+=O(13)); PC(2:0/18:3(10,12,15)-OH(9)); PC(2:0/18:3(9,11,15)-OH(13)); PC(2:0/20:3(5Z,11Z,14Z)-O(8,9)); PC(2:0/20:3(5Z,8Z,11Z)-O(14R,15S)); PC(2:0/20:3(5Z,8Z,14Z)-O(11S,12R)); PC(2:0/20:3(6,8,11)-OH(5)); PC(2:0/20:3(8Z,11Z,14Z)-2OH(5,6)); PC(2:0/20:3(8Z,11Z,14Z)-O(5,6)); PC(2:0/20:4(5E,8Z,12Z,14Z)-OH(11R)); PC(2:0/20:4(5Z,7E,11Z,14Z)-OH(9)); PC(2:0/20:4(5Z,8Z,10E,14Z)-OH(12S)); PC(2:0/20:4(5Z,8Z,11Z,13E)+=O(15)); PC(2:0/20:4(5Z,8Z,11Z,13E)-OH(15S)); PC(2:0/20:4(5Z,8Z,11Z,14Z)-OH(16R)); PC(2:0/20:4(5Z,8Z,11Z,14Z)-OH(17)); PC(2:0/20:4(5Z,8Z,11Z,14Z)-OH(18R)); PC(2:0/20:4(5Z,8Z,11Z,14Z)-OH(19S)); PC(2:0/20:4(5Z,8Z,11Z,14Z)-OH(20)); PC(2:0/20:4(6E,8Z,11Z,13E)-2OH(5S,15S)); PC(2:0/20:4(6E,8Z,11Z,14Z)+=O(5)); PC(2:0/20:4(6E,8Z,11Z,14Z)-OH(5S)); PC(2:0/20:4(6Z,8E,10E,14Z)-2OH(5S,12R)); PC(2:0/20:4(7E,9E,11Z,13E)-3OH(5S,6R,15S)); PC(2:0/20:4(8Z,11Z,14Z,17Z)-2OH(5S,6R)); PC(2:0/20:5(5Z,8Z,10E,14Z,17Z)-OH(12)); PC(2:0/20:5(5Z,8Z,11Z,14Z,16E)-OH(18)); PC(2:0/20:5(5Z,8Z,11Z,14Z,16E)-OH(18R)); PC(2:0/20:5(6E,8Z,11Z,14Z,17Z)-OH(5)); PC(2:0/20:5(7Z,9Z,11E,13E,17Z)-3OH(5,6,15)); PC(2:0/22:5(4Z,7Z,10Z,13Z,19Z)-O(16,17)); PC(2:0/22:6(4Z,7Z,10Z,12E,16Z,19Z)-OH(14)); PC(2:0/22:6(4Z,7Z,10Z,13E,15E,19Z)-OH(17)); PC(2:0/22:6(4Z,7Z,11E,13Z,15E,19Z)-2OH(10S,17)); PC(2:0/22:6(4Z,8Z,10Z,13Z,16Z,19Z)-OH(7)); PC(2:0/22:6(5Z,7Z,10Z,13Z,16Z,19Z)-OH(4)); PC(2:0/22:6(5Z,8E,10Z,13Z,15E,19Z)-2OH(7S, 17S)); PC(2:0/5-iso PGF2VI); PC(2:0/6 keto-PGF1alpha); PC(2:0/LTE4); PC(2:0/PGD1); PC(2:0/PGD2); PC(2:0/PGE1); PC(2:0/PGE2); PC(2:0/PGF1alpha); PC(2:0/PGF2alpha); PC(2:0/PGJ2); PC(2:0/TXB2); PC(5-iso PGF2VI/14:0); PC(5-iso PGF2VI/14:1(9Z)); PC(5-iso PGF2VI/15:0); PC(5-iso PGF2VI/16:0); PC(5-iso PGF2VI/16:1(9Z)); PC(5-iso PGF2VI/17:0); PC(5-iso PGF2VI/18:0); PC(5-iso PGF2VI/18:1(11Z)); PC(5-iso PGF2VI/18:1(9Z)); PC(5-iso PGF2VI/18:2(9Z,12Z)); PC(5-iso PGF2VI/18:3(6Z,9Z,12Z)); PC(5-iso PGF2VI/18:3(9Z,12Z,15Z)); PC(5-iso PGF2VI/18:4(6Z,9Z,12Z,15Z)); PC(5-iso PGF2VI/20:0); PC(5-iso PGF2VI/20:1(11Z)); PC(5-iso PGF2VI/20:2(11Z,14Z)); PC(5-iso PGF2VI/20:3(5Z,8Z,11Z)); PC(5-iso PGF2VI/20:3(8Z,11Z,14Z)); PC(5-iso PGF2VI/20:4(5Z,8Z,11Z,14Z)); PC(5-iso PGF2VI/20:4(8Z,11Z,14Z,17Z)); PC(5-iso PGF2VI/20:5(5Z,8Z,11Z,14Z,17Z)); PC(5-iso PGF2VI/22:0); PC(5-iso PGF2VI/22:1(13Z)); PC(5-iso PGF2VI/22:2(13Z,16Z)); PC(5-iso PGF2VI/22:3(10Z,13Z,16Z)); PC(5-iso PGF2VI/22:4(7Z,10Z,13Z,16Z)); PC(5-iso PGF2VI/22:5(4Z,7Z,10Z,13Z,16Z)); PC(5-iso PGF2VI/22:5(7Z,10Z,13Z,16Z,19Z)); PC(5-iso PGF2VI/22:6(4Z,7Z,10Z,13Z,16Z,19Z)); PC(5-iso PGF2VI/24:0); PC(5-iso PGF2VI/24:1(15Z)); PC(5-iso PGF2VI/2:0); PC(5-iso PGF2VI/DiMe(11,3)); PC(5-iso PGF2VI/DiMe(11,5)); PC(5-iso PGF2VI/DiMe(13,5)); PC(5-iso PGF2VI/DiMe(9,3)); PC(5-iso PGF2VI/DiMe(9,5)); PC(5-iso PGF2VI/P-16:0); PC(5-iso PGF2VI/P-18:0); PC(5-iso PGF2VI/P-18:1(11Z)); PC(5-iso PGF2VI/P-18:1(9Z)); PC(6 keto-PGF1alpha/14:0); PC(6 keto-PGF1alpha/14:1(9Z)); PC(6 keto-PGF1alpha/15:0); PC(6 keto-PGF1alpha/16:0); PC(6 keto-PGF1alpha/16:1(9Z)); PC(6 keto-PGF1alpha/17:0); PC(6 keto-PGF1alpha/18:0); PC(6 keto-PGF1alpha/18:1(11Z)); PC(6 keto-PGF1alpha/18:1(9Z)); PC(6 keto-PGF1alpha/18:2(9Z,12Z)); PC(6 keto-PGF1alpha/18:3(6Z,9Z,12Z)); PC(6 keto-PGF1alpha/18:3(9Z,12Z,15Z)); PC(6 keto-PGF1alpha/18:4(6Z,9Z,12Z,15Z)); PC(6 keto-PGF1alpha/20:0); PC(6 keto-PGF1alpha/20:1(11Z)); PC(6 keto-PGF1alpha/20:2(11Z,14Z)); PC(6 keto-PGF1alpha/20:3(5Z,8Z,11Z)); PC(6 keto-PGF1alpha/20:3(8Z,11Z,14Z)); PC(6 keto-PGF1alpha/20:4(5Z,8Z,11Z,14Z)); PC(6 keto-PGF1alpha/20:4(8Z,11Z,14Z,17Z)); PC(6 keto-PGF1alpha/20:5(5Z,8Z,11Z,14Z,17Z)); PC(6 keto-PGF1alpha/22:0); PC(6 keto-PGF1alpha/22:1(13Z)); PC(6 keto-PGF1alpha/22:2(13Z,16Z)); PC(6 keto-PGF1alpha/22:3(10Z,13Z,16Z)); PC(6 keto-PGF1alpha/22:4(7Z,10Z,13Z,16Z)); PC(6 keto-PGF1alpha/22:5(4Z,7Z,10Z,13Z,16Z)); PC(6 keto-PGF1alpha/22:5(7Z,10Z,13Z,16Z,19Z)); PC(6 keto-PGF1alpha/22:6(4Z,7Z,10Z,13Z,16Z,19Z)); PC(6 keto-PGF1alpha/24:0); PC(6 keto-PGF1alpha/24:1(15Z)); PC(6 keto-PGF1alpha/2:0); PC(6 keto-PGF1alpha/DiMe(11,3)); PC(6 keto-PGF1alpha/DiMe(11,5)); PC(6 keto-PGF1alpha/DiMe(13,5)); PC(6 keto-PGF1alpha/DiMe(9,3)); PC(6 keto-PGF1alpha/DiMe(9,5)); PC(6 keto-PGF1alpha/P-16:0); PC(6 keto-PGF1alpha/P-18:0); PC(6 keto-PGF1alpha/P-18:1(11Z)); PC(6 keto-PGF1alpha/P-18:1(9Z)); PC(6:2(3E,5E)/14:2(11E,13E)); PC(DiMe(11,3)/18:1(12Z)-2OH(9,10)); PC(DiMe(11,3)/18:1(12Z)-O(9S,10R)); PC(DiMe(11,3)/18:1(9Z)-O(12,13)); PC(DiMe(11,3)/18:2(10E,12Z)+=O(9)); PC(DiMe(11,3)/18:2(9Z,11E)+=O(13)); PC(DiMe(11,3)/18:3(10,12,15)-OH(9)); PC(DiMe(11,3)/18:3(9,11,15)-OH(13)); PC(DiMe(11,3)/20:3(5Z,11Z,14Z)-O(8,9)); PC(DiMe(11,3)/20:3(5Z,8Z,11Z)-O(14R,15S)); PC(DiMe(11,3)/20:3(5Z,8Z,14Z)-O(11S,12R)); PC(DiMe(11,3)/20:3(6,8,11)-OH(5)); PC(DiMe(11,3)/20:3(8Z,11Z,14Z)-2OH(5,6)); PC(DiMe(11,3)/20:3(8Z,11Z,14Z)-O(5,6)); PC(DiMe(11,3)/20:4(5E,8Z,12Z,14Z)-OH(11R)); PC(DiMe(11,3)/20:4(5Z,7E,11Z,14Z)-OH(9)); PC(DiMe(11,3)/20:4(5Z,8Z,10E,14Z)-OH(12S)); PC(DiMe(11,3)/20:4(5Z,8Z,11Z,13E)+=O(15)); PC(DiMe(11,3)/20:4(5Z,8Z,11Z,13E)-OH(15S)); PC(DiMe(11,3)/20:4(5Z,8Z,11Z,14Z)-OH(16R)); PC(DiMe(11,3)/20:4(5Z,8Z,11Z,14Z)-OH(17)); PC(DiMe(11,3)/20:4(5Z,8Z,11Z,14Z)-OH(18R)); PC(DiMe(11,3)/20:4(5Z,8Z,11Z,14Z)-OH(19S)); PC(DiMe(11,3)/20:4(5Z,8Z,11Z,14Z)-OH(20)); PC(DiMe(11,3)/20:4(6E,8Z,11Z,13E)-2OH(5S,15S)); PC(DiMe(11,3)/20:4(6E,8Z,11Z,14Z)+=O(5)); PC(DiMe(11,3)/20:4(6E,8Z,11Z,14Z)-OH(5S)); PC(DiMe(11,3)/20:4(6Z,8E,10E,14Z)-2OH(5S,12R)); PC(DiMe(11,3)/20:4(7E,9E,11Z,13E)-3OH(5S,6R,15S)); PC(DiMe(11,3)/20:4(8Z,11Z,14Z,17Z)-2OH(5S,6R)); PC(DiMe(11,3)/20:5(5Z,8Z,10E,14Z,17Z)-OH(12)); PC(DiMe(11,3)/20:5(5Z,8Z,11Z,14Z,16E)-OH(18)); PC(DiMe(11,3)/20:5(5Z,8Z,11Z,14Z,16E)-OH(18R)); PC(DiMe(11,3)/20:5(6E,8Z,11Z,14Z,17Z)-OH(5)); PC(DiMe(11,3)/20:5(7Z,9Z,11E,13E,17Z)-3OH(5,6,15)); PC(DiMe(11,3)/22:5(4Z,7Z,10Z,13Z,19Z)-O(16,17)); PC(DiMe(11,3)/22:6(4Z,7Z,10Z,12E,16Z,19Z)-OH(14)); PC(DiMe(11,3)/22:6(4Z,7Z,10Z,13E,15E,19Z)-OH(17)); PC(DiMe(11,3)/22:6(4Z,7Z,11E,13Z,15E,19Z)-2OH(10S,17)); PC(DiMe(11,3)/22:6(4Z,8Z,10Z,13Z,16Z,19Z)-OH(7)); PC(DiMe(11,3)/22:6(5Z,7Z,10Z,13Z,16Z,19Z)-OH(4)); PC(DiMe(11,3)/22:6(5Z,8E,10Z,13Z,15E,19Z)-2OH(7S, 17S)); PC(DiMe(11,3)/5-iso PGF2VI); PC(DiMe(11,3)/6 keto-PGF1alpha); PC(DiMe(11,3)/DiMe(11,3)); PC(DiMe(11,3)/DiMe(11,5)); PC(DiMe(11,3)/DiMe(13,5)); PC(DiMe(11,3)/DiMe(9,3)); PC(DiMe(11,3)/DiMe(9,5)); PC(DiMe(11,3)/LTE4); PC(DiMe(11,3)/MonoMe(11,3)); PC(DiMe(11,3)/MonoMe(11,5)); PC(DiMe(11,3)/MonoMe(13,5)); PC(DiMe(11,3)/MonoMe(9,5)); PC(DiMe(11,3)/PGD1); PC(DiMe(11,3)/PGD2); PC(DiMe(11,3)/PGE1); PC(DiMe(11,3)/PGE2); PC(DiMe(11,3)/PGF1alpha); PC(DiMe(11,3)/PGF2alpha); PC(DiMe(11,3)/PGJ2); PC(DiMe(11,3)/TXB2); PC(DiMe(11,5)/18:1(12Z)-2OH(9,10)); PC(DiMe(11,5)/18:1(12Z)-O(9S,10R)); PC(DiMe(11,5)/18:1(9Z)-O(12,13)); PC(DiMe(11,5)/18:2(10E,12Z)+=O(9)); PC(DiMe(11,5)/18:2(9Z,11E)+=O(13)); PC(DiMe(11,5)/18:3(10,12,15)-OH(9)); PC(DiMe(11,5)/18:3(9,11,15)-OH(13)); PC(DiMe(11,5)/20:3(5Z,11Z,14Z)-O(8,9)); PC(DiMe(11,5)/20:3(5Z,8Z,11Z)-O(14R,15S)); PC(DiMe(11,5)/20:3(5Z,8Z,14Z)-O(11S,12R)); PC(DiMe(11,5)/20:3(6,8,11)-OH(5)); PC(DiMe(11,5)/20:3(8Z,11Z,14Z)-2OH(5,6)); PC(DiMe(11,5)/20:3(8Z,11Z,14Z)-O(5,6)); PC(DiMe(11,5)/20:4(5E,8Z,12Z,14Z)-OH(11R)); PC(DiMe(11,5)/20:4(5Z,7E,11Z,14Z)-OH(9)); PC(DiMe(11,5)/20:4(5Z,8Z,10E,14Z)-OH(12S)); PC(DiMe(11,5)/20:4(5Z,8Z,11Z,13E)+=O(15)); PC(DiMe(11,5)/20:4(5Z,8Z,11Z,13E)-OH(15S)); PC(DiMe(11,5)/20:4(5Z,8Z,11Z,14Z)-OH(16R)); PC(DiMe(11,5)/20:4(5Z,8Z,11Z,14Z)-OH(17)); PC(DiMe(11,5)/20:4(5Z,8Z,11Z,14Z)-OH(18R)); PC(DiMe(11,5)/20:4(5Z,8Z,11Z,14Z)-OH(19S)); PC(DiMe(11,5)/20:4(5Z,8Z,11Z,14Z)-OH(20)); PC(DiMe(11,5)/20:4(6E,8Z,11Z,13E)-2OH(5S,15S)); PC(DiMe(11,5)/20:4(6E,8Z,11Z,14Z)+=O(5)); PC(DiMe(11,5)/20:4(6E,8Z,11Z,14Z)-OH(5S)); PC(DiMe(11,5)/20:4(6Z,8E,10E,14Z)-2OH(5S,12R)); PC(DiMe(11,5)/20:4(7E,9E,11Z,13E)-3OH(5S,6R,15S)); PC(DiMe(11,5)/20:4(8Z,11Z,14Z,17Z)-2OH(5S,6R)); PC(DiMe(11,5)/20:5(5Z,8Z,10E,14Z,17Z)-OH(12)); PC(DiMe(11,5)/20:5(5Z,8Z,11Z,14Z,16E)-OH(18)); PC(DiMe(11,5)/20:5(5Z,8Z,11Z,14Z,16E)-OH(18R)); PC(DiMe(11,5)/20:5(6E,8Z,11Z,14Z,17Z)-OH(5)); PC(DiMe(11,5)/20:5(7Z,9Z,11E,13E,17Z)-3OH(5,6,15)); PC(DiMe(11,5)/22:5(4Z,7Z,10Z,13Z,19Z)-O(16,17)); PC(DiMe(11,5)/22:6(4Z,7Z,10Z,12E,16Z,19Z)-OH(14)); PC(DiMe(11,5)/22:6(4Z,7Z,10Z,13E,15E,19Z)-OH(17)); PC(DiMe(11,5)/22:6(4Z,7Z,11E,13Z,15E,19Z)-2OH(10S,17)); PC(DiMe(11,5)/22:6(4Z,8Z,10Z,13Z,16Z,19Z)-OH(7)); PC(DiMe(11,5)/22:6(5Z,7Z,10Z,13Z,16Z,19Z)-OH(4)); PC(DiMe(11,5)/22:6(5Z,8E,10Z,13Z,15E,19Z)-2OH(7S, 17S)); PC(DiMe(11,5)/5-iso PGF2VI); PC(DiMe(11,5)/6 keto-PGF1alpha); PC(DiMe(11,5)/DiMe(11,3)); PC(DiMe(11,5)/DiMe(11,5)); PC(DiMe(11,5)/DiMe(13,5)); PC(DiMe(11,5)/DiMe(9,3)); PC(DiMe(11,5)/DiMe(9,5)); PC(DiMe(11,5)/LTE4); PC(DiMe(11,5)/MonoMe(11,3)); PC(DiMe(11,5)/MonoMe(11,5)); PC(DiMe(11,5)/MonoMe(13,5)); PC(DiMe(11,5)/MonoMe(9,5)); PC(DiMe(11,5)/PGD1); PC(DiMe(11,5)/PGD2); PC(DiMe(11,5)/PGE1); PC(DiMe(11,5)/PGE2); PC(DiMe(11,5)/PGF1alpha); PC(DiMe(11,5)/PGF2alpha); PC(DiMe(11,5)/PGJ2); PC(DiMe(11,5)/TXB2); PC(DiMe(13,5)/18:1(12Z)-2OH(9,10)); PC(DiMe(13,5)/18:1(12Z)-O(9S,10R)); PC(DiMe(13,5)/18:1(9Z)-O(12,13)); PC(DiMe(13,5)/18:2(10E,12Z)+=O(9)); PC(DiMe(13,5)/18:2(9Z,11E)+=O(13)); PC(DiMe(13,5)/18:3(10,12,15)-OH(9)); PC(DiMe(13,5)/18:3(9,11,15)-OH(13)); PC(DiMe(13,5)/20:3(5Z,11Z,14Z)-O(8,9)); PC(DiMe(13,5)/20:3(5Z,8Z,11Z)-O(14R,15S)); PC(DiMe(13,5)/20:3(5Z,8Z,14Z)-O(11S,12R)); PC(DiMe(13,5)/20:3(6,8,11)-OH(5)); PC(DiMe(13,5)/20:3(8Z,11Z,14Z)-2OH(5,6)); PC(DiMe(13,5)/20:3(8Z,11Z,14Z)-O(5,6)); PC(DiMe(13,5)/20:4(5E,8Z,12Z,14Z)-OH(11R)); PC(DiMe(13,5)/20:4(5Z,7E,11Z,14Z)-OH(9)); PC(DiMe(13,5)/20:4(5Z,8Z,10E,14Z)-OH(12S)); PC(DiMe(13,5)/20:4(5Z,8Z,11Z,13E)+=O(15)); PC(DiMe(13,5)/20:4(5Z,8Z,11Z,13E)-OH(15S)); PC(DiMe(13,5)/20:4(5Z,8Z,11Z,14Z)-OH(16R)); PC(DiMe(13,5)/20:4(5Z,8Z,11Z,14Z)-OH(17)); PC(DiMe(13,5)/20:4(5Z,8Z,11Z,14Z)-OH(18R)); PC(DiMe(13,5)/20:4(5Z,8Z,11Z,14Z)-OH(19S)); PC(DiMe(13,5)/20:4(5Z,8Z,11Z,14Z)-OH(20)); PC(DiMe(13,5)/20:4(6E,8Z,11Z,13E)-2OH(5S,15S)); PC(DiMe(13,5)/20:4(6E,8Z,11Z,14Z)+=O(5)); PC(DiMe(13,5)/20:4(6E,8Z,11Z,14Z)-OH(5S)); PC(DiMe(13,5)/20:4(6Z,8E,10E,14Z)-2OH(5S,12R)); PC(DiMe(13,5)/20:4(7E,9E,11Z,13E)-3OH(5S,6R,15S)); PC(DiMe(13,5)/20:4(8Z,11Z,14Z,17Z)-2OH(5S,6R)); PC(DiMe(13,5)/20:5(5Z,8Z,10E,14Z,17Z)-OH(12)); PC(DiMe(13,5)/20:5(5Z,8Z,11Z,14Z,16E)-OH(18)); PC(DiMe(13,5)/20:5(5Z,8Z,11Z,14Z,16E)-OH(18R)); PC(DiMe(13,5)/20:5(6E,8Z,11Z,14Z,17Z)-OH(5)); PC(DiMe(13,5)/20:5(7Z,9Z,11E,13E,17Z)-3OH(5,6,15)); PC(DiMe(13,5)/22:5(4Z,7Z,10Z,13Z,19Z)-O(16,17)); PC(DiMe(13,5)/22:6(4Z,7Z,10Z,12E,16Z,19Z)-OH(14)); PC(DiMe(13,5)/22:6(4Z,7Z,10Z,13E,15E,19Z)-OH(17)); PC(DiMe(13,5)/22:6(4Z,7Z,11E,13Z,15E,19Z)-2OH(10S,17)); PC(DiMe(13,5)/22:6(4Z,8Z,10Z,13Z,16Z,19Z)-OH(7)); PC(DiMe(13,5)/22:6(5Z,7Z,10Z,13Z,16Z,19Z)-OH(4)); PC(DiMe(13,5)/22:6(5Z,8E,10Z,13Z,15E,19Z)-2OH(7S, 17S)); PC(DiMe(13,5)/5-iso PGF2VI); PC(DiMe(13,5)/6 keto-PGF1alpha); PC(DiMe(13,5)/DiMe(11,3)); PC(DiMe(13,5)/DiMe(11,5)); PC(DiMe(13,5)/DiMe(13,5)); PC(DiMe(13,5)/DiMe(9,3)); PC(DiMe(13,5)/DiMe(9,5)); PC(DiMe(13,5)/LTE4); PC(DiMe(13,5)/MonoMe(11,3)); PC(DiMe(13,5)/MonoMe(11,5)); PC(DiMe(13,5)/MonoMe(13,5)); PC(DiMe(13,5)/MonoMe(9,5)); PC(DiMe(13,5)/PGD1); PC(DiMe(13,5)/PGD2); PC(DiMe(13,5)/PGE1); PC(DiMe(13,5)/PGE2); PC(DiMe(13,5)/PGF1alpha); PC(DiMe(13,5)/PGF2alpha); PC(DiMe(13,5)/PGJ2); PC(DiMe(13,5)/TXB2); PC(DiMe(9,3)/18:1(12Z)-2OH(9,10)); PC(DiMe(9,3)/18:1(12Z)-O(9S,10R)); PC(DiMe(9,3)/18:1(9Z)-O(12,13)); PC(DiMe(9,3)/18:2(10E,12Z)+=O(9)); PC(DiMe(9,3)/18:2(9Z,11E)+=O(13)); PC(DiMe(9,3)/18:3(10,12,15)-OH(9)); PC(DiMe(9,3)/18:3(9,11,15)-OH(13)); PC(DiMe(9,3)/20:3(5Z,11Z,14Z)-O(8,9)); PC(DiMe(9,3)/20:3(5Z,8Z,11Z)-O(14R,15S)); PC(DiMe(9,3)/20:3(5Z,8Z,14Z)-O(11S,12R)); PC(DiMe(9,3)/20:3(6,8,11)-OH(5)); PC(DiMe(9,3)/20:3(8Z,11Z,14Z)-2OH(5,6)); PC(DiMe(9,3)/20:3(8Z,11Z,14Z)-O(5,6)); PC(DiMe(9,3)/20:4(5E,8Z,12Z,14Z)-OH(11R)); PC(DiMe(9,3)/20:4(5Z,7E,11Z,14Z)-OH(9)); PC(DiMe(9,3)/20:4(5Z,8Z,10E,14Z)-OH(12S)); PC(DiMe(9,3)/20:4(5Z,8Z,11Z,13E)+=O(15)); PC(DiMe(9,3)/20:4(5Z,8Z,11Z,13E)-OH(15S)); PC(DiMe(9,3)/20:4(5Z,8Z,11Z,14Z)-OH(16R)); PC(DiMe(9,3)/20:4(5Z,8Z,11Z,14Z)-OH(17)); PC(DiMe(9,3)/20:4(5Z,8Z,11Z,14Z)-OH(18R)); PC(DiMe(9,3)/20:4(5Z,8Z,11Z,14Z)-OH(19S)); PC(DiMe(9,3)/20:4(5Z,8Z,11Z,14Z)-OH(20)); PC(DiMe(9,3)/20:4(6E,8Z,11Z,13E)-2OH(5S,15S)); PC(DiMe(9,3)/20:4(6E,8Z,11Z,14Z)+=O(5)); PC(DiMe(9,3)/20:4(6E,8Z,11Z,14Z)-OH(5S)); PC(DiMe(9,3)/20:4(6Z,8E,10E,14Z)-2OH(5S,12R)); PC(DiMe(9,3)/20:4(7E,9E,11Z,13E)-3OH(5S,6R,15S)); PC(DiMe(9,3)/20:4(8Z,11Z,14Z,17Z)-2OH(5S,6R)); PC(DiMe(9,3)/20:5(5Z,8Z,10E,14Z,17Z)-OH(12)); PC(DiMe(9,3)/20:5(5Z,8Z,11Z,14Z,16E)-OH(18)); PC(DiMe(9,3)/20:5(5Z,8Z,11Z,14Z,16E)-OH(18R)); PC(DiMe(9,3)/20:5(6E,8Z,11Z,14Z,17Z)-OH(5)); PC(DiMe(9,3)/20:5(7Z,9Z,11E,13E,17Z)-3OH(5,6,15)); PC(DiMe(9,3)/22:5(4Z,7Z,10Z,13Z,19Z)-O(16,17)); PC(DiMe(9,3)/22:6(4Z,7Z,10Z,12E,16Z,19Z)-OH(14)); PC(DiMe(9,3)/22:6(4Z,7Z,10Z,13E,15E,19Z)-OH(17)); PC(DiMe(9,3)/22:6(4Z,7Z,11E,13Z,15E,19Z)-2OH(10S,17)); PC(DiMe(9,3)/22:6(4Z,8Z,10Z,13Z,16Z,19Z)-OH(7)); PC(DiMe(9,3)/22:6(5Z,7Z,10Z,13Z,16Z,19Z)-OH(4)); PC(DiMe(9,3)/22:6(5Z,8E,10Z,13Z,15E,19Z)-2OH(7S, 17S)); PC(DiMe(9,3)/5-iso PGF2VI); PC(DiMe(9,3)/6 keto-PGF1alpha); PC(DiMe(9,3)/DiMe(11,3)); PC(DiMe(9,3)/DiMe(11,5)); PC(DiMe(9,3)/DiMe(13,5)); PC(DiMe(9,3)/DiMe(9,3)); PC(DiMe(9,3)/DiMe(9,5)); PC(DiMe(9,3)/LTE4); PC(DiMe(9,3)/MonoMe(11,3)); PC(DiMe(9,3)/MonoMe(11,5)); PC(DiMe(9,3)/MonoMe(13,5)); PC(DiMe(9,3)/MonoMe(9,5)); PC(DiMe(9,3)/PGD1); PC(DiMe(9,3)/PGD2); PC(DiMe(9,3)/PGE1); PC(DiMe(9,3)/PGE2); PC(DiMe(9,3)/PGF1alpha); PC(DiMe(9,3)/PGF2alpha); PC(DiMe(9,3)/PGJ2); PC(DiMe(9,3)/TXB2); PC(DiMe(9,5)/18:1(12Z)-2OH(9,10)); PC(DiMe(9,5)/18:1(12Z)-O(9S,10R)); PC(DiMe(9,5)/18:1(9Z)-O(12,13)); PC(DiMe(9,5)/18:2(10E,12Z)+=O(9)); PC(DiMe(9,5)/18:2(9Z,11E)+=O(13)); PC(DiMe(9,5)/18:3(10,12,15)-OH(9)); PC(DiMe(9,5)/18:3(9,11,15)-OH(13)); PC(DiMe(9,5)/20:3(5Z,11Z,14Z)-O(8,9)); PC(DiMe(9,5)/20:3(5Z,8Z,11Z)-O(14R,15S)); PC(DiMe(9,5)/20:3(5Z,8Z,14Z)-O(11S,12R)); PC(DiMe(9,5)/20:3(6,8,11)-OH(5)); PC(DiMe(9,5)/20:3(8Z,11Z,14Z)-2OH(5,6)); PC(DiMe(9,5)/20:3(8Z,11Z,14Z)-O(5,6)); PC(DiMe(9,5)/20:4(5E,8Z,12Z,14Z)-OH(11R)); PC(DiMe(9,5)/20:4(5Z,7E,11Z,14Z)-OH(9)); PC(DiMe(9,5)/20:4(5Z,8Z,10E,14Z)-OH(12S)); PC(DiMe(9,5)/20:4(5Z,8Z,11Z,13E)+=O(15)); PC(DiMe(9,5)/20:4(5Z,8Z,11Z,13E)-OH(15S)); PC(DiMe(9,5)/20:4(5Z,8Z,11Z,14Z)-OH(16R)); PC(DiMe(9,5)/20:4(5Z,8Z,11Z,14Z)-OH(17)); PC(DiMe(9,5)/20:4(5Z,8Z,11Z,14Z)-OH(18R)); PC(DiMe(9,5)/20:4(5Z,8Z,11Z,14Z)-OH(19S)); PC(DiMe(9,5)/20:4(5Z,8Z,11Z,14Z)-OH(20)); PC(DiMe(9,5)/20:4(6E,8Z,11Z,13E)-2OH(5S,15S)); PC(DiMe(9,5)/20:4(6E,8Z,11Z,14Z)+=O(5)); PC(DiMe(9,5)/20:4(6E,8Z,11Z,14Z)-OH(5S)); PC(DiMe(9,5)/20:4(6Z,8E,10E,14Z)-2OH(5S,12R)); PC(DiMe(9,5)/20:4(7E,9E,11Z,13E)-3OH(5S,6R,15S)); PC(DiMe(9,5)/20:4(8Z,11Z,14Z,17Z)-2OH(5S,6R)); PC(DiMe(9,5)/20:5(5Z,8Z,10E,14Z,17Z)-OH(12)); PC(DiMe(9,5)/20:5(5Z,8Z,11Z,14Z,16E)-OH(18)); PC(DiMe(9,5)/20:5(5Z,8Z,11Z,14Z,16E)-OH(18R)); PC(DiMe(9,5)/20:5(6E,8Z,11Z,14Z,17Z)-OH(5)); PC(DiMe(9,5)/20:5(7Z,9Z,11E,13E,17Z)-3OH(5,6,15)); PC(DiMe(9,5)/22:5(4Z,7Z,10Z,13Z,19Z)-O(16,17)); PC(DiMe(9,5)/22:6(4Z,7Z,10Z,12E,16Z,19Z)-OH(14)); PC(DiMe(9,5)/22:6(4Z,7Z,10Z,13E,15E,19Z)-OH(17)); PC(DiMe(9,5)/22:6(4Z,7Z,11E,13Z,15E,19Z)-2OH(10S,17)); PC(DiMe(9,5)/22:6(4Z,8Z,10Z,13Z,16Z,19Z)-OH(7)); PC(DiMe(9,5)/22:6(5Z,7Z,10Z,13Z,16Z,19Z)-OH(4)); PC(DiMe(9,5)/22:6(5Z,8E,10Z,13Z,15E,19Z)-2OH(7S, 17S)); PC(DiMe(9,5)/5-iso PGF2VI); PC(DiMe(9,5)/6 keto-PGF1alpha); PC(DiMe(9,5)/DiMe(11,3)); PC(DiMe(9,5)/DiMe(11,5)); PC(DiMe(9,5)/DiMe(13,5)); PC(DiMe(9,5)/DiMe(9,3)); PC(DiMe(9,5)/DiMe(9,5)); PC(DiMe(9,5)/LTE4); PC(DiMe(9,5)/MonoMe(11,3)); PC(DiMe(9,5)/MonoMe(11,5)); PC(DiMe(9,5)/MonoMe(13,5)); PC(DiMe(9,5)/MonoMe(9,5)); PC(DiMe(9,5)/PGD1); PC(DiMe(9,5)/PGD2); PC(DiMe(9,5)/PGE1); PC(DiMe(9,5)/PGE2); PC(DiMe(9,5)/PGF1alpha); PC(DiMe(9,5)/PGF2alpha); PC(DiMe(9,5)/PGJ2); PC(DiMe(9,5)/TXB2); PC(LTE4/14:0); PC(LTE4/14:1(9Z))